Metabolic pathways - Pseudomonas ogarae F113 (part 9 of 11)
KEGG pathway pfe01100
Organism: Pseudomonas ogarae F113 (Prokaryotes > Bacteria > other Gammaproteobacteria > Pseudomonas)
Genes are placed on KEGG's reference pathway by orthology. The organism may not use every step.

[Further reactions]
* D-Fructose 1-phosphate <=> Glycerone phosphate. D-Fructose 1-phosphate <=> Glycerone phosphate + D-Glyceraldehyde (R02568, EC 4.1.2.13). Catalysed by fructose-bisphosphate aldolase, class II: fda.
* D-Fructose 1-phosphate <=> D-Fructose 1,6-bisphosphate. ATP + D-Fructose 1-phosphate <=> ADP + D-Fructose 1,6-bisphosphate (R13203, EC 2.7.1.56). Catalysed by 1-phosphofructokinase: PSF113_0886.
* D-Fructose <=> D-Fructose 1-phosphate. Protein N(pi)-phospho-L-histidine + D-Fructose <=> Protein histidine + D-Fructose 1-phosphate (R03232, EC 2.7.1.202). Catalysed by fructose PTS system EIIBC or EIIC component: PSF113_0887.
* alpha-D-Glucose <=> beta-D-Glucose (R01602, EC 5.1.3.3). Catalysed by aldose 1-epimerase: PSF113_2348, PSF113_3840.
* beta-D-Glucose <=> beta-D-Glucose 6-phosphate. ATP + beta-D-Glucose <=> ADP + beta-D-Glucose 6-phosphate (R01600, EC 2.7.1.2). Catalysed by glucokinase: PSF113_1279.
* CTP <=> CMP. CTP + H2O <=> CMP + Diphosphate (R00515, EC 3.6.1.9, 3.6.1.-). Catalysed by nucleoside triphosphate diphosphatase: mazG; nucleoside triphosphate pyrophosphatase: maf (PSF113_0926).
* CMP <=> Cytosine. CMP + H2O <=> Cytosine + D-Ribose 5-phosphate (R00510, EC 3.2.2.10). Catalysed by pyrimidine/purine-5'-nucleotide nucleosidase: PSF113_2295.
* CMP <=> Cytidine. CMP + H2O <=> Cytidine + Orthophosphate (R00511, EC 3.1.3.5). Catalysed by 5'-nucleotidase: PSF113_1690; 5'/3'-nucleotidase: surE.
* Uracil <=> Cytosine. Cytosine + H2O <=> Uracil + Ammonia (R00974, EC 3.5.4.1). Catalysed by cytosine/creatinine deaminase: PSF113_1872.
* Cytidine <=> Cytosine. Cytidine + Orthophosphate <=> Cytosine + alpha-D-Ribose 1-phosphate (R02296, EC 2.4.2.2). Catalysed by purine/pyrimidine-nucleoside phosphorylase: PSF113_1740.
* CDP <=> CMP. ATP + CMP <=> ADP + CDP (R00512, EC 2.7.4.25). Catalysed by CMP/dCMP kinase: PSF113_1641.
* dCTP <=> dUTP. dCTP + H2O <=> dUTP + Ammonia (R02325, EC 3.5.4.13). Catalysed by dCTP deaminase: PSF113_1219.
* dUDP <=> dUMP. ATP + dUMP <=> ADP + dUDP (R02098, EC 2.7.4.9). Catalysed by dTMP kinase: PSF113_4142.
* dUTP <=> UTP. UTP + Formate <=> dUTP + CO2 + H2O (R11635, EC 1.1.98.6). Catalysed by ribonucleoside-triphosphate reductase (formate): PSF113_3785.
* CTP <=> dCTP. CTP + Formate <=> dCTP + CO2 + H2O (R11636, EC 1.1.98.6). Catalysed by ribonucleoside-triphosphate reductase (formate): PSF113_3785.
* L-Serine <=> Dehydroalanine. L-Serine <=> Dehydroalanine + H2O (R00590, EC 4.3.1.17). Catalysed by L-serine dehydratase: sdaA, sdaB.
* L-Serine <=> 5,10-Methylenetetrahydromethanopterin. L-Serine + 5,6,7,8-Tetrahydromethanopterin <=> 5,10-Methylenetetrahydromethanopterin + Glycine + H2O (R09099, EC 2.1.2.1). Catalysed by glycine hydroxymethyltransferase: PSF113_4857, glyA3, glyA1.
* D-Glycerate <=> 2-Hydroxy-3-oxopropanoate. D-Glycerate + NAD+ <=> 2-Hydroxy-3-oxopropanoate + NADH + H+ (R01745, EC 1.1.1.60). Catalysed by 2-hydroxy-3-oxopropionate reductase: PSF113_4257.
* D-Glycerate <=> 2-Hydroxy-3-oxopropanoate. D-Glycerate + NADP+ <=> 2-Hydroxy-3-oxopropanoate + NADPH + H+ (R01747, EC 1.1.1.60). Catalysed by 2-hydroxy-3-oxopropionate reductase: PSF113_4257.
* N-Acetyl-D-glucosamine <=> N-Acetyl-alpha-D-glucosamine 1-phosphate. N-Acetyl-D-glucosamine + ATP <=> N-Acetyl-alpha-D-glucosamine 1-phosphate + ADP (R08968, EC 2.7.1.162, 2.7.1.-). Catalysed by N-acetylmuramate 1-kinase: PSF113_5353.
* Chitobiose <=> N-Acetyl-D-glucosamine. Chitobiose + H2O <=> 2 N-Acetyl-D-glucosamine (R00022, EC 3.2.1.52). Catalysed by beta-N-acetylhexosaminidase: nagZ (PSF113_3979).
* Uroporphyrinogen I <=> Coproporphyrinogen I. Uroporphyrinogen I <=> Coproporphyrinogen I + 4 CO2 (R04972, EC 4.1.1.37). Catalysed by uroporphyrinogen decarboxylase: hemE.
* Protoporphyrin <=> Magnesium protoporphyrin. ATP + Protoporphyrin + Magnesium cation + H2O <=> ADP + Orthophosphate + Magnesium protoporphyrin + 2 H+ (R03877, EC 6.6.1.1). Catalysed by magnesium chelatase subunit I: chlI (PSF113_3254).
* Heme <=> Heme O. Heme + H2O + trans,trans-Farnesyl diphosphate <=> Heme O + Diphosphate (R07411, EC 2.5.1.141). Catalysed by heme o synthase: ctaB (PSF113_0082), PSF113_4831.
* Heme O <=> Heme A. Heme O + H2O + 2 Acceptor <=> Heme A + 2 Reduced acceptor (R07412, EC 1.17.99.9). Catalysed by heme a synthase: ctaA (PSF113_0083).
* Hydroxyproline <=> L-1-Pyrroline-3-hydroxy-5-carboxylate. Hydroxyproline + NAD+ <=> L-1-Pyrroline-3-hydroxy-5-carboxylate + NADH + H+ (R03291, EC 1.5.1.2). Catalysed by pyrroline-5-carboxylate reductase: PSF113_2108, proC.
* Hydroxyproline <=> L-1-Pyrroline-3-hydroxy-5-carboxylate. Hydroxyproline + NADP+ <=> L-1-Pyrroline-3-hydroxy-5-carboxylate + NADPH + H+ (R03293, EC 1.5.1.2). Catalysed by pyrroline-5-carboxylate reductase: PSF113_2108, proC.
* alpha-D-Ribose 1-phosphate <=> D-Ribose 5-phosphate (R01057, EC 5.4.2.2). Catalysed by phosphoglucomutase: PSF113_2773; phosphomannomutase / phosphoglucomutase: algC.
* UMP <=> UTP. UTP + H2O <=> UMP + Diphosphate (R00662, EC 3.6.1.9, 3.6.1.-). Catalysed by nucleoside triphosphate diphosphatase: mazG; nucleoside triphosphate pyrophosphatase: maf; UTP pyrophosphatase: PSF113_5477.
* UMP <=> Uridine. UMP + H2O <=> Uridine + Orthophosphate (R00963, EC 3.1.3.5). Catalysed by 5'-nucleotidase: PSF113_1690; 5'/3'-nucleotidase: surE.
* UMP <=> Uracil. UMP + Diphosphate <=> Uracil + 5-Phospho-alpha-D-ribose 1-diphosphate (R00966, EC 2.4.2.9). Catalysed by uracil phosphoribosyltransferase: upp (PSF113_4912); pyrimidine operon attenuation protein / uracil phosphoribosyltransferase: pyrR (PSF113_5534).
* UMP <=> Uracil. UMP + H2O <=> Uracil + D-Ribose 5-phosphate (R12955, EC 3.2.2.10). Catalysed by pyrimidine/purine-5'-nucleotide nucleosidase: PSF113_2295.
* Riboflavin <=> FMN. FMN + H2O <=> Riboflavin + Orthophosphate (R00548, EC 3.1.3.102). Catalysed by FMN hydrolase / 5-amino-6-(5-phospho-D-ribitylamino)uracil phosphatase: PSF113_5721.
* Thiamin diphosphate <=> Thiamin monophosphate. Thiamin diphosphate + H2O <=> Thiamin monophosphate + Orthophosphate (R00615, EC 3.6.1.-). Catalysed by ribosome biogenesis GTPase / thiamine phosphate phosphatase: engC.
* Thiamin diphosphate <=> Thiamin triphosphate. Thiamin diphosphate + ADP <=> Thiamin triphosphate + AMP (R11319, EC 2.7.4.3). Catalysed by adenylate kinase: PSF113_1102.
* Inositol 1-phosphate <=> myo-Inositol. Inositol 1-phosphate + H2O <=> myo-Inositol + Orthophosphate (R01185, EC 3.1.3.25). Catalysed by myo-inositol-1(or 4)-monophosphatase: PSF113_1008.
* myo-Inositol <=> 2,4,6/3,5-Pentahydroxycyclohexanone. myo-Inositol + NAD+ <=> 2,4,6/3,5-Pentahydroxycyclohexanone + NADH + H+ (R01183, EC 1.1.1.18). Catalysed by myo-inositol 2-dehydrogenase / D-chiro-inositol 1-dehydrogenase: PSF113_2037, PSF113_2378.
* 2,4,6/3,5-Pentahydroxycyclohexanone <=> 3D-3,5/4-Trihydroxycyclohexane-1,2-dione. 2,4,6/3,5-Pentahydroxycyclohexanone <=> 3D-3,5/4-Trihydroxycyclohexane-1,2-dione + H2O (R02782, EC 4.2.1.44). Catalysed by inosose dehydratase: PSF113_2373.
* 3D-3,5/4-Trihydroxycyclohexane-1,2-dione <=> 5-Deoxy-D-glucuronate. 3D-3,5/4-Trihydroxycyclohexane-1,2-dione + H2O <=> 5-Deoxy-D-glucuronate (R08603, EC 3.7.1.22). Catalysed by 3D-(3,5/4)-trihydroxycyclohexane-1,2-dione acylhydrolase (decyclizing): iolD (PSF113_2377).
* 5-Deoxy-D-glucuronate <=> 2-Deoxy-5-keto-D-gluconic acid (R08503, EC 5.3.1.30). Catalysed by 5-deoxy-glucuronate isomerase: iolB (PSF113_2374).
* Triacylated phosphatidyl-myo-inositol dimannoside <=> Triacylated phosphatidyl-myo-inositol trimannoside. GDP-D-mannose + Triacylated phosphatidyl-myo-inositol dimannoside <=> GDP + Triacylated phosphatidyl-myo-inositol trimannoside (R11994, EC 2.4.1.-). Catalysed by alpha-1,6-mannosyltransferase: PSF113_4639.
* Menaquinone <=> Menaquinol. Menaquinone + H+ + NADH <=> Menaquinol + NAD+ (R02964, EC 1.6.5.2). Catalysed by NAD(P)H dehydrogenase (quinone): PSF113_2268, PSF113_2821; NAD(P)H dehydrogenase (quinone): PSF113_4434; NAD(P)H dehydrogenase (quinone): PSF113_2585.
* 4-Hydroxybenzoate <=> 4-Hydroxybenzaldehyde. 4-Hydroxybenzaldehyde + NAD+ + H2O <=> 4-Hydroxybenzoate + NADH + H+ (R01293, EC 1.2.1.28). Catalysed by benzaldehyde dehydrogenase (NAD): PSF113_2958.
* 4-Hydroxybenzoate <=> 3,4-Dihydroxybenzoate. 4-Hydroxybenzoate + Oxygen + NADPH + H+ <=> 3,4-Dihydroxybenzoate + NADP+ + H2O (R01298, EC 1.14.13.2). Catalysed by p-hydroxybenzoate 3-monooxygenase: PSF113_1262.
* 2-Polyprenyl-6-methoxyphenol <=> 2-Polyprenyl-6-methoxy-1,4-benzoquinone. 2-Polyprenyl-6-methoxyphenol + Oxygen <=> 2-Polyprenyl-6-methoxy-1,4-benzoquinone + H2O (R08773, EC 1.14.13.-). Catalysed by 2-octaprenyl-6-methoxyphenol hydroxylase: ubiH.
* 2-Polyprenyl-6-methoxy-1,4-benzoquinone <=> 2-Polyprenyl-3-methyl-6-methoxy-1,4-benzoquinone. 2-Polyprenyl-6-methoxy-1,4-benzoquinone + S-Adenosyl-L-methionine <=> 2-Polyprenyl-3-methyl-6-methoxy-1,4-benzoquinone + S-Adenosyl-L-homocysteine (R08774). Catalysed by demethylmenaquinone methyltransferase / 2-methoxy-6-polyprenyl-1,4-benzoquinol methylase: ubiE2.
* 2-Polyprenyl-3-methyl-6-methoxy-1,4-benzoquinone <=> 2-Polyprenyl-3-methyl-5-hydroxy-6-methoxy-1,4-benzoquinone. 2-Polyprenyl-3-methyl-6-methoxy-1,4-benzoquinone + Reduced acceptor + Oxygen <=> 2-Polyprenyl-3-methyl-5-hydroxy-6-methoxy-1,4-benzoquinone + Acceptor + H2O (R08775, EC 1.14.13.-). Catalysed by 3-demethoxyubiquinol 3-hydroxylase: PSF113_5332.
* Links Ubiquinol and Ubiquinone. 2 Ubiquinol + Oxygen + 4 H+ <=> 2 Ubiquinone + 2 H2O + 4 H+ (R11325, EC 7.1.1.7). Catalysed by cytochrome bd ubiquinol oxidase subunit I: PSF113_3095, PSF113_5082; cytochrome bd ubiquinol oxidase subunit II: PSF113_3096, PSF113_5081.
* Links Ubiquinol and Ubiquinone. 2 Ubiquinol + Oxygen + 8 H+ <=> 2 Ubiquinone + 2 H2O + 8 H+ (R11335, EC 7.1.1.3). Catalysed by cytochrome o ubiquinol oxidase subunit II: PSF113_4835; cytochrome o ubiquinol oxidase subunit I: PSF113_4834.
* Carboxynorspermidine <=> Norspermidine. Carboxynorspermidine <=> Norspermidine + CO2 (R09082, EC 4.1.1.96). Catalysed by carboxynorspermidine decarboxylase: PSF113_3833.
* meso-2,6-Diaminoheptanedioate <=> UDP-N-acetylmuramoyl-L-alanyl-gamma-D-glutamyl-meso-2,6-diaminopimelate. ATP + UDP-N-acetylmuramoyl-L-alanyl-D-glutamate + meso-2,6-Diaminoheptanedioate <=> ADP + Orthophosphate + UDP-N-acetylmuramoyl-L-alanyl-gamma-D-glutamyl-meso-2,6-diaminopimelate (R02788, EC 6.3.2.13). Catalysed by UDP-N-acetylmuramoyl-L-alanyl-D-glutamate--2,6-diaminopimelate ligase: PSF113_4788.
* UDP-N-acetylmuramoyl-L-alanyl-gamma-D-glutamyl-meso-2,6-diaminopimelate <=> UDP-N-acetylmuramoyl-L-alanyl-D-glutamyl-6-carboxy-L-lysyl-D-alanyl-D-alanine. ATP + UDP-N-acetylmuramoyl-L-alanyl-gamma-D-glutamyl-meso-2,6-diaminopimelate + D-Alanyl-D-alanine <=> ADP + Orthophosphate + UDP-N-acetylmuramoyl-L-alanyl-D-glutamyl-6-carboxy-L-lysyl-D-alanyl-D-alanine (R04617, EC 6.3.2.10). Catalysed by UDP-N-acetylmuramoyl-tripeptide--D-alanyl-D-alanine ligase: PSF113_4787.
* UDP-N-acetylmuramoyl-L-alanyl-D-glutamyl-6-carboxy-L-lysyl-D-alanyl-D-alanine <=> Undecaprenyl-diphospho-N-acetylmuramoyl-L-alanyl-D-glutamyl-meso-2,6-diaminopimeloyl-D-alanyl-D-alanine. UDP-N-acetylmuramoyl-L-alanyl-D-glutamyl-6-carboxy-L-lysyl-D-alanyl-D-alanine + di-trans,poly-cis-Undecaprenyl phosphate <=> UMP + Undecaprenyl-diphospho-N-acetylmuramoyl-L-alanyl-D-glutamyl-meso-2,6-diaminopimeloyl-D-alanyl-D-alanine (R05630, EC 2.7.8.13). Catalysed by phospho-N-acetylmuramoyl-pentapeptide-transferase: mraY (PSF113_4786).
* Undecaprenyl-diphospho-N-acetylmuramoyl-L-alanyl-D-glutamyl-meso-2,6-diaminopimeloyl-D-alanyl-D-alanine <=> Undecaprenyl-diphospho-N-acetylmuramoyl-(N-acetylglucosamine)-L-alanyl-D-glutamyl-meso-2,6-diaminopimeloyl-D-alanyl-D-alanine. Undecaprenyl-diphospho-N-acetylmuramoyl-L-alanyl-D-glutamyl-meso-2,6-diaminopimeloyl-D-alanyl-D-alanine + UDP-N-acetyl-alpha-D-glucosamine <=> Undecaprenyl-diphospho-N-acetylmuramoyl-(N-acetylglucosamine)-L-alanyl-D-glutamyl-meso-2,6-diaminopimeloyl-D-alanyl-D-alanine + UDP (R05032, EC 2.4.1.227). Catalysed by UDP-N-acetylglucosamine--N-acetylmuramyl-(pentapeptide) pyrophosphoryl-undecaprenol N-acetylglucosamine transferase: PSF113_4783.
* UDP-glucose <=> D-Glucose 1-phosphate. UDP-glucose + H2O <=> UMP + D-Glucose 1-phosphate (R00287, EC 3.6.1.9). Catalysed by nucleoside triphosphate diphosphatase: mazG.
* Sucrose <=> D-Glucose + D-Fructose. Sucrose + H2O <=> D-Fructose + D-Glucose (R00801, EC 3.2.1.26). Catalysed by beta-fructofuranosidase: PSF113_2507.
* D-Glucose <=> Sucrose. D-Glucose + Levan <=> Sucrose + Levan (R05140, EC 2.4.1.10). Catalysed by levansucrase: m1ft (PSF113_5195).
* alpha,alpha-Trehalose <=> D-Glucose. alpha,alpha-Trehalose + H2O <=> 2 D-Glucose (R00010, EC 3.2.1.28). Catalysed by alpha,alpha-trehalase: PSF113_2513.
* alpha,alpha'-Trehalose 6-phosphate <=> D-Glucose. H2O + alpha,alpha'-Trehalose 6-phosphate <=> D-Glucose + D-Glucose 6-phosphate (R00837, EC 3.2.1.93). Catalysed by trehalose-6-phosphate hydrolase: treA (PSF113_1042).
* Cellobiose <=> D-Glucose. Cellobiose + H2O <=> 2 D-Glucose (R00306, EC 3.2.1.21). Catalysed by beta-glucosidase: PSF113_1364, PSF113_4687.
* Cellodextrin <=> Cellobiose. Cellodextrin + (n-2) H2O <=> (n-2) D-Glucose + Cellobiose (R02887, EC 3.2.1.21). Catalysed by beta-glucosidase: PSF113_1364, PSF113_4687.
* beta-D-Glucoside <=> D-Glucose. beta-D-Glucoside + H2O <=> D-Glucose + ROH (R03527, EC 3.2.1.21). Catalysed by beta-glucosidase: PSF113_1364, PSF113_4687.
* D-Glucuronolactone <=> D-Glucarate. D-Glucuronolactone + NAD+ + 2 H2O <=> D-Glucarate + NADH + H+ (R02957, EC 1.2.1.3). Catalysed by aldehyde dehydrogenase (NAD+): PSF113_2092, PSF113_2231, PSF113_2572, pnpD.
* D-Glucarate <=> 5-Dehydro-4-deoxy-D-glucarate. D-Glucarate <=> 5-Dehydro-4-deoxy-D-glucarate + H2O (R02752, EC 4.2.1.40). Catalysed by glucarate dehydratase: PSF113_3204, PSF113_3742.
* 5-Dehydro-4-deoxy-D-glucarate <=> 2,5-Dioxopentanoate. 5-Dehydro-4-deoxy-D-glucarate <=> 2,5-Dioxopentanoate + H2O + CO2 (R02279, EC 4.2.1.41). Catalysed by 5-dehydro-4-deoxyglucarate dehydratase: PSF113_0911.
* 2,5-Dioxopentanoate <=> 2-Oxoglutarate. 2,5-Dioxopentanoate + NAD+ + H2O <=> 2-Oxoglutarate + NADH + H+ (R11768, EC 1.2.1.-). Catalysed by alpha-ketoglutaric semialdehyde dehydrogenase: PSF113_0912.
* D-Glucarate <=> 2-Dehydro-3-deoxy-D-glucarate. D-Glucarate <=> 2-Dehydro-3-deoxy-D-glucarate + H2O (R08056, EC 4.2.1.40). Catalysed by glucarate dehydratase: PSF113_3204, PSF113_3742.
* L-Arabinonate <=> 2-Dehydro-3-deoxy-L-arabinonate. L-Arabinonate <=> 2-Dehydro-3-deoxy-L-arabinonate + H2O (R02522, EC 4.2.1.25). Catalysed by L-arabonate dehydrase: PSF113_3645.
* O-Succinyl-L-homoserine <=> 2-Oxobutanoate. O-Succinyl-L-homoserine + H2O <=> 2-Oxobutanoate + Succinate + Ammonia (R00999, EC 2.5.1.48). Catalysed by cystathionine gamma-synthase: metZ.
* O-Succinyl-L-homoserine <=> L-Homocysteine. O-Succinyl-L-homoserine + Hydrogen sulfide <=> L-Homocysteine + Succinate (R01288, EC 2.5.1.48, 2.5.1.-). Catalysed by cystathionine gamma-synthase: metZ; O-succinylhomoserine sulfhydrylase: PSF113_1918.
* Toluate <=> cis-1,2-Dihydroxy-4-methylcyclohexa-3,5-diene-1-carboxylate. Toluate + Oxygen + NADPH + H+ <=> cis-1,2-Dihydroxy-4-methylcyclohexa-3,5-diene-1-carboxylate + NADP+ (R05291, EC 1.14.12.-). Catalysed by benzoate/toluate 1,2-dioxygenase subunit alpha: benA; benzoate/toluate 1,2-dioxygenase subunit beta: benB; benzoate/toluate 1,2-dioxygenase reductase component: benC.
* cis-1,2-Dihydroxy-4-methylcyclohexa-3,5-diene-1-carboxylate <=> 4-Methylcatechol. cis-1,2-Dihydroxy-4-methylcyclohexa-3,5-diene-1-carboxylate + NADP+ <=> 4-Methylcatechol + CO2 + NADPH + H+ (R05293, EC 1.3.1.67). Catalysed by dihydroxycyclohexadiene carboxylate dehydrogenase: benD.
* Indole-3-acetaldehyde <=> Indole-3-acetate. Indole-3-acetaldehyde + NAD+ + H2O <=> Indole-3-acetate + NADH + H+ (R02678, EC 1.2.1.3). Catalysed by aldehyde dehydrogenase (NAD+): PSF113_2092, PSF113_2231, PSF113_2572, pnpD.
* (Indol-3-yl)acetamide <=> Indole-3-acetate. (Indol-3-yl)acetamide + H2O <=> Indole-3-acetate + Ammonia (R03096, EC 3.5.1.4). Catalysed by amidase: amiE, ooh, PSF113_3079, PSF113_3825.
* 3-Indoleacetonitrile <=> Indole-3-acetate. 3-Indoleacetonitrile + 2 H2O <=> Indole-3-acetate + Ammonia (R03093, EC 3.5.5.1). Catalysed by nitrilase: PSF113_2665.
* 4-Hydroxybenzoyl-CoA <=> 4-Hydroxybenzoate. 4-Hydroxybenzoyl-CoA + H2O <=> 4-Hydroxybenzoate + CoA (R01301, EC 3.1.2.23). Catalysed by 4-hydroxybenzoyl-CoA thioesterase: PSF113_4614.
* 3-Oxoadipate <=> 2-Maleylacetate. 3-Oxoadipate + NAD+ <=> 2-Maleylacetate + NADH + H+ (R02988, EC 1.3.1.32). Catalysed by maleylacetate reductase: pnpD2, pnpF.
* 3-Oxoadipate <=> 2-Maleylacetate. 3-Oxoadipate + NADP+ <=> 2-Maleylacetate + NADPH + H+ (R02989, EC 1.3.1.32). Catalysed by maleylacetate reductase: pnpD2, pnpF.
* 3,4-Dihydroxyphenylacetaldehyde <=> 3,4-Dihydroxyphenylacetate. 3,4-Dihydroxyphenylacetaldehyde + NAD+ + H2O <=> 3,4-Dihydroxyphenylacetate + NADH + H+ (R03300, EC 1.2.1.39). Catalysed by phenylacetaldehyde dehydrogenase: PSF113_2529, PSF113_2741.
* 3-Hydroxyanthranilate <=> Cinnavalininate. 2 3-Hydroxyanthranilate + 4 Oxygen <=> Cinnavalininate + 2 Superoxide + 2 Hydrogen peroxide + 2 H+ (R02670, EC 1.11.1.21, 1.11.1.6). Catalysed by catalase: katE (PSF113_0028), PSF113_3891, PSF113_5075, katA (PSF113_5269); catalase-peroxidase: hpi.
* Nicotinate D-ribonucleotide <=> Nicotinate. Nicotinate D-ribonucleotide + Diphosphate + ADP + Orthophosphate <=> Nicotinate + 5-Phospho-alpha-D-ribose 1-diphosphate + ATP + H2O + H+ (R01724, EC 6.3.4.21). Catalysed by nicotinate phosphoribosyltransferase: PSF113_0589.
* Nicotinate <=> Nicotinamide. Nicotinamide + H2O <=> Nicotinate + Ammonia (R01268, EC 3.5.1.19). Catalysed by nicotinamidase/pyrazinamidase: PSF113_2332.
* Nicotinate D-ribonucleotide <=> Deamino-NAD+. Deamino-NAD+ + H2O <=> AMP + Nicotinate D-ribonucleotide (R03004, EC 3.6.1.22, 3.6.1.9). Catalysed by NAD+ diphosphatase: PSF113_2641; nucleoside triphosphate diphosphatase: mazG.
* Nicotinate D-ribonucleotide <=> Nicotinate D-ribonucleoside. Nicotinate D-ribonucleotide + H2O <=> Nicotinate D-ribonucleoside + Orthophosphate (R03346, EC 3.1.3.5). Catalysed by 5'-nucleotidase: PSF113_1690; 5'/3'-nucleotidase: surE.
* NAD+ <=> NADP+. ATP + NAD+ <=> ADP + NADP+ (R00104, EC 2.7.1.23). Catalysed by NAD+ kinase: PSF113_3635.
* NAD+ <=> NADP+. NADPH + NAD+ <=> NADP+ + NADH (R00112, EC 1.6.1.1). Catalysed by NAD(P) transhydrogenase: sth (PSF113_3971).
* NAD+ <=> Nicotinamide. NAD+ + Histone N6-acetyl-L-lysine + H2O <=> Nicotinamide + Histone-L-lysine + O-Acetyl-ADP-ribose + H+ (R10633, EC 2.3.1.286). Catalysed by NAD-dependent protein deacetylase/lipoamidase: PSF113_3036.
* NAD+ <=> Nicotinamide. NAD+ + Protein N6-acetyl-L-lysine + H2O <=> Nicotinamide + Protein lysine + O-Acetyl-ADP-ribose + H+ (R10634, EC 2.3.1.286). Catalysed by NAD-dependent protein deacetylase/lipoamidase: PSF113_3036.
* NAD+ <=> NADP+. NADPH + NAD+ + H+ <=> NADP+ + NADH + H+ (R13176, EC 7.1.1.1). Catalysed by proton-translocating NAD(P)+ transhydrogenase subunit alpha: pntAB (PSF113_0148), pntAA (PSF113_0149); proton-translocating NAD(P)+ transhydrogenase subunit beta: pntB (PSF113_0147).
* dGDP <=> dGTP. dGTP + Pyruvate <=> dGDP + Phosphoenolpyruvate (R01858, EC 2.7.1.40). Catalysed by pyruvate kinase: PSF113_4259, PSF113_4655.
* dGDP <=> dGMP. ATP + dGMP <=> ADP + dGDP (R02090, EC 2.7.4.8). Catalysed by guanylate kinase: gmK.
* dCDP <=> dCMP. ATP + dCMP <=> ADP + dCDP (R01665, EC 2.7.4.25). Catalysed by CMP/dCMP kinase: PSF113_1641.
* 4-Methyl-2-oxopentanoate <=> L-Leucine. L-Leucine + H2O + NAD+ <=> 4-Methyl-2-oxopentanoate + Ammonia + NADH + H+ (R01088, EC 1.4.1.9). Catalysed by leucine dehydrogenase: PSF113_4858.
* Links Enzyme N6-(lipoyl)lysine + 4-Methyl-2-oxopentanoate and [Dihydrolipoyllysine-residue (2-methylpropanoyl)transferase] S-(3-methylbutanoyl)dihydrolipoyllysine. 4-Methyl-2-oxopentanoate + Enzyme N6-(lipoyl)lysine <=> [Dihydrolipoyllysine-residue (2-methylpropanoyl)transferase] S-(3-methylbutanoyl)dihydrolipoyllysine + CO2 (R01702, EC 1.2.4.4). Catalysed by 2-oxoisovalerate dehydrogenase E1 component subunit alpha: PSF113_2346; 2-oxoisovalerate dehydrogenase E1 component subunit beta: bkdA2.
* GDP-mannose <=> GDP-D-mannuronate. GDP-mannose + H2O + 2 NAD+ <=> GDP-D-mannuronate + 2 NADH + 2 H+ (R00880, EC 1.1.1.132). Catalysed by GDP-mannose 6-dehydrogenase: PSF113_4752.
* GDP-D-mannuronate <=> (beta-D-Mannuronate)n. GDP-D-mannuronate + (beta-D-Mannuronate)n <=> (beta-D-Mannuronate)n + GDP (R08692, EC 2.4.1.33). Catalysed by mannuronan synthase: alg8 (PSF113_4753); mannuronan synthase: alg44 (PSF113_4754).
* (beta-D-Mannuronate)n <=> (Alginate)n (R08693, EC 5.1.3.37). Catalysed by mannuronan 5-epimerase: PSF113_4757.
* (Alginate)n <=> Oligouronide with 4-deoxy-alpha-L-erythro-hex-4-enopyranuronosyl group (R03706, EC 4.2.2.3). Catalysed by poly(beta-D-mannuronate) lyase: PSF113_4759.
* L-Alanine <=> D-Alanine (R00401, EC 5.1.1.1). Catalysed by alanine racemase: dadX (PSF113_5744).
* (1R,6S)-1,6-Dihydroxycyclohexa-2,4-diene-1-carboxylate <=> Benzoate. Benzoate + NADPH + H+ + Oxygen <=> (1R,6S)-1,6-Dihydroxycyclohexa-2,4-diene-1-carboxylate + NADP+ (R05622, EC 1.14.12.10). Catalysed by benzoate/toluate 1,2-dioxygenase subunit alpha: benA; benzoate/toluate 1,2-dioxygenase subunit beta: benB; benzoate/toluate 1,2-dioxygenase reductase component: benC.
* Formate <=> CO2. Formate + NAD+ <=> H+ + CO2 + NADH (R00519, EC 1.17.1.9). Catalysed by formate dehydrogenase major subunit: PSF113_3169; formate dehydrogenase iron-sulfur subunit: PSF113_3168; formate dehydrogenase subunit delta: PSF113_3170; formate dehydrogenase subunit gamma: PSF113_3167.
* L-Citrulline <=> L-Arginine. L-Arginine + H2O <=> L-Citrulline + Ammonia (R00552, EC 3.5.3.6). Catalysed by arginine deiminase: PSF113_1268.
* 4-Guanidinobutanamide <=> 4-Guanidinobutanoate. 4-Guanidinobutanamide + H2O <=> 4-Guanidinobutanoate + Ammonia (R03180, EC 3.5.1.4). Catalysed by amidase: amiE, ooh, PSF113_3079, PSF113_3825.
* 4-Guanidinobutanoate <=> 4-Aminobutanoate. 4-Guanidinobutanoate + H2O <=> 4-Aminobutanoate + Urea (R01990, EC 3.5.3.7). Catalysed by guanidinobutyrase: gbuA (PSF113_1505).
* 4-Guanidinobutanal <=> 4-Guanidinobutanoate. 4-Guanidinobutanal + NAD+ + H2O <=> 4-Guanidinobutanoate + NADH + H+ (R03177, EC 1.2.1.54). Catalysed by 4-guanidinobutyraldehyde dehydrogenase / NAD-dependent aldehyde dehydrogenase: PSF113_5754.
* L-Arginine <=> 5-Guanidino-2-oxopentanoate. L-Arginine + Pyruvate <=> 5-Guanidino-2-oxopentanoate + L-Alanine (R08197, EC 2.6.1.84). Catalysed by arginine:pyruvate transaminase: PSF113_2328.
* L-Arginine <=> Octopine. Octopine + H2O + Acceptor <=> L-Arginine + Pyruvate + Reduced acceptor (R12707). Catalysed by octopine oxidase subunit A: PSF113_2806; octopine oxidase subunit B: PSF113_2804.
* Indole <=> L-Tryptophan. L-Serine + Indole <=> L-Tryptophan + H2O (R00674, EC 4.2.1.20). Catalysed by tryptophan synthase alpha chain: trpA; tryptophan synthase beta chain: trpB.
* 3-Dehydroshikimate <=> Shikimate. Shikimate + NAD+ <=> 3-Dehydroshikimate + NADH + H+ (R06847, EC 1.1.1.24). Catalysed by quinate/shikimate dehydrogenase (NAD+): PSF113_5094.
* Pyridoxal phosphate <=> Pyridoxamine phosphate. Pyridoxamine phosphate + H2O + Oxygen <=> Pyridoxal phosphate + Ammonia + Hydrogen peroxide (R00277, EC 1.4.3.5). Catalysed by pyridoxamine 5'-phosphate oxidase: PSF113_1241, PSF113_3767.
* Pyridoxamine phosphate <=> Pyridoxamine. ATP + Pyridoxamine <=> ADP + Pyridoxamine phosphate (R02493, EC 2.7.1.35). Catalysed by pyridoxine kinase: pdxY.
* D-Gluconic acid <=> D-Glucono-1,5-lactone. D-Glucono-1,5-lactone + H2O <=> D-Gluconic acid (R01519, EC 3.1.1.17). Catalysed by gluconolactonase: PSF113_0824, PSF113_2201.
* D-Glucono-1,5-lactone <=> D-Glucose. D-Glucose + Quinone <=> D-Glucono-1,5-lactone + Hydroquinone (R00305, EC 1.1.5.9). Catalysed by glucose dehydrogenase: PSF113_0191.
* D-Glucono-1,5-lactone <=> beta-D-Glucose. beta-D-Glucose + NAD+ <=> D-Glucono-1,5-lactone + NADH + H+ (R01520, EC 1.1.1.47). Catalysed by glucose 1-dehydrogenase: PSF113_1833.
* D-Glucono-1,5-lactone <=> beta-D-Glucose. beta-D-Glucose + NADP+ <=> D-Glucono-1,5-lactone + NADPH + H+ (R01521, EC 1.1.1.47). Catalysed by glucose 1-dehydrogenase: PSF113_1833.
* D-Glucono-1,5-lactone <=> D-Glucose. D-Glucose + Ubiquinone <=> D-Glucono-1,5-lactone + Ubiquinol (R06620, EC 1.1.5.2). Catalysed by quinoprotein glucose dehydrogenase: gcd (PSF113_4702).
* D-Gluconic acid <=> 6-Phospho-D-gluconate. ATP + D-Gluconic acid <=> ADP + 6-Phospho-D-gluconate (R01737, EC 2.7.1.12). Catalysed by gluconokinase: PSF113_1311.
* O-Phospho-L-serine <=> L-Cysteine. O-Phospho-L-serine + Hydrogen sulfide <=> L-Cysteine + Orthophosphate (R07274, EC 2.5.1.47). Catalysed by cysteine synthase: cysK.
* Tryptamine <=> Indole-3-acetaldehyde. Tryptamine + H2O + Oxygen <=> Indole-3-acetaldehyde + Ammonia + Hydrogen peroxide (R02173, EC 1.4.3.4). Catalysed by monoamine oxidase: PSF113_5508.
* 3-Hydroxy-9,10-secoandrosta-1,3,5(10)-triene-9,17-dione <=> 3,4-Dihydroxy-9,10-secoandrosta-1,3,5(10)-triene-9,17-dione. 3-Hydroxy-9,10-secoandrosta-1,3,5(10)-triene-9,17-dione + Reduced FMN + Oxygen <=> 3,4-Dihydroxy-9,10-secoandrosta-1,3,5(10)-triene-9,17-dione + FMN + H2O (R09819, EC 1.14.14.12). Catalysed by 3-hydroxy-9,10-secoandrosta-1,3,5(10)-triene-9,17-dione monooxygenase: PSF113_3461, PSF113_3462.
* Thymine <=> Thymidine. Thymidine + Orthophosphate <=> Thymine + 2-Deoxy-D-ribose 1-phosphate (R01570, EC 2.4.2.2). Catalysed by purine/pyrimidine-nucleoside phosphorylase: PSF113_1740.
* dTTP <=> dTMP. dTTP + H2O <=> dTMP + Diphosphate (R11323, EC 3.6.1.9, 3.6.1.-). Catalysed by nucleoside triphosphate diphosphatase: mazG; nucleoside triphosphate pyrophosphatase: maf.
* dTMP <=> Thymine. dTMP + H2O <=> Thymine + 2-Deoxy-D-ribose 1-phosphate (R12956, EC 3.2.2.10). Catalysed by pyrimidine/purine-5'-nucleotide nucleosidase: PSF113_2295.
* Thymidine <=> dTMP. dTMP + H2O <=> Thymidine + Orthophosphate (R01569, EC 3.1.3.5, 3.1.3.89). Catalysed by 5'-nucleotidase: PSF113_1690; 5'/3'-nucleotidase: surE; 5'-nucleotidase: PSF113_4324.
* 7,8-Diaminononanoate <=> 8-Amino-7-(carboxyamino)nonanoate. 7,8-Diaminononanoate + CO2 <=> 8-Amino-7-(carboxyamino)nonanoate (R12933, EC 6.3.3.3). Catalysed by dethiobiotin synthetase: bioD.
* 3-Hydroxypimeloyl-CoA <=> 3-Oxopimeloyl-CoA. 3-Hydroxypimeloyl-CoA + NAD+ <=> 3-Oxopimeloyl-CoA + NADH + H+ (R05305, EC 1.1.1.35). Catalysed by 3-hydroxyacyl-CoA dehydrogenase / enoyl-CoA hydratase / 3-hydroxybutyryl-CoA epimerase: PSF113_4100; 3-hydroxyacyl-CoA dehydrogenase / enoyl-CoA hydratase / 3-hydroxybutyryl-CoA epimerase / enoyl-CoA isomerase: faoA; 3-hydroxyacyl-CoA dehydrogenase: PSF113_0293.
* 3-Oxopimeloyl-CoA <=> Glutaryl-CoA. 3-Oxopimeloyl-CoA + CoA <=> Glutaryl-CoA + Acetyl-CoA (R05586, EC 2.3.1.16). Catalysed by acetyl-CoA acyltransferase: PSF113_1619, ditO, foaB.
